Pathway: Selenocompound metabolism - Sporosarcina sp. Te-1
KEGG pathway spoo00450
Organism: Sporosarcina sp. Te-1 (Prokaryotes > Bacteria > Bacilli > Sporosarcina)
Projected from a reference pathway through KEGG orthologs, so not all of it need apply to this organism.
Class: Metabolism > Metabolism of other amino acids

Reactions
- L-Selenocysteine => L-Alanine + Hydrogen selenide. L-Selenocysteine + Reduced acceptor <=> Hydrogen selenide + L-Alanine + Acceptor (R03599, EC 4.4.1.16). Catalysed by cysteine desulfurase / selenocysteine lyase: J3U78_08170.
- Hydrogen selenide => Selenophosphoric acid. ATP + Hydrogen selenide + H2O <=> AMP + Selenophosphoric acid + Orthophosphate (R03595, EC 2.7.9.3). Catalysed by selenide, water dikinase: selD (J3U78_03830).
- Selenate => Adenylyl selenate. ATP + Selenate <=> Diphosphate + Adenylyl selenate (R04929, EC 2.7.7.4). Catalysed by sulfate adenylyltransferase: J3U78_10245.
- L-Selenocysteine => L-Selenocystathionine. O-Phosphorylhomoserine + L-Selenocysteine <=> L-Selenocystathionine + Orthophosphate (R04944, EC 2.5.1.48). Catalysed by cystathionine gamma-synthase: J3U78_10155.
- L-Selenocystathionine => Selenohomocysteine. L-Selenocystathionine + H2O <=> Selenohomocysteine + Ammonia + Pyruvate (R04941, EC 4.4.1.13). Catalysed by cysteine-S-conjugate beta-lyase: J3U78_07880.
- Selenohomocysteine => L-Selenomethionine. Selenohomocysteine + 5-Methyltetrahydropteroyltri-L-glutamate <=> L-Selenomethionine + Tetrahydropteroyltri-L-glutamate (R09365, EC 2.1.1.13, 2.1.1.14). Catalysed by 5-methyltetrahydrofolate--homocysteine methyltransferase: metH (J3U78_13695); 5-methyltetrahydropteroyltriglutamate--homocysteine methyltransferase: metE (J3U78_17110); methionine synthase / methylenetetrahydrofolate reductase (NADH): J3U78_13690.
- L-Selenomethionine => Methaneselenol. L-Selenomethionine + H2O <=> Methaneselenol + Ammonia + 2-Oxobutanoate (R04770, EC 4.4.1.11). Catalysed by methionine-gamma-lyase: megL (J3U78_00650).
- L-Selenomethionine => Selenomethionyl-tRNA(Met). ATP + L-Selenomethionine + tRNA(Met) <=> AMP + Diphosphate + Selenomethionyl-tRNA(Met) (R04773, EC 6.1.1.10). Catalysed by methionyl-tRNA synthetase: metG (J3U78_15605), J3U78_16855.
- L-Selenocysteine => L-Selenocystathionine. O-Succinyl-L-homoserine + L-Selenocysteine <=> L-Selenocystathionine + Succinate (R04946, EC 2.5.1.48). Catalysed by cystathionine gamma-synthase: J3U78_10155.
- Selenite => Hydrogen selenide. Hydrogen selenide + 3 NADP+ + 3 H2O <=> Selenite + 3 NADPH + 5 H+ (R03596, EC 1.8.1.9). Catalysed by thioredoxin reductase (NADPH): trxB (J3U78_08670).
- Methylselenic acid => Methaneselenol. 2 NADPH + 2 H+ + Methylselenic acid <=> 2 NADP+ + 2 H2O + Methaneselenol (R09372, EC 1.8.1.9). Catalysed by thioredoxin reductase (NADPH): trxB.
